One subsystem of AGORA2 Klebsiella pneumoniae subsp pneumoniae KPNIH11, a genome-scale metabolic model of Klebsiella pneumoniae subsp pneumoniae KPNIH11, version 2.01: 16 reactions and 26 genes.
Reactions are grouped by the subsystem they have in other AGORA2 strains.

reaction | equation | compartment | EC | gene rule | PMID
CDPglucose 4,6-hydro-lyase | CDPglucose → CDP-4-dehydro-6-deoxy-D-glucose + H2O | cytoplasm | 4.2.1.45 | WP_004151699.1 or KPNIH11_RS25470 | -
UDPglucosamine 4-epimerase | UDP-glucosamine ⇌ UDP-galactosamine | cytoplasm | - | WP_002895150.1 or KPNIH11_RS25360 | -
Phosphoacetylglucosamine Mutase | N-acetyl-D-glucosamine 6-phosphate(2-) ⇌ N-Acetyl-D-glucosamine 1-phosphate | cytoplasm | 5.4.2.3 | KPNIH11_RS22345 or WP_004151380.1 | -
UDP-N-Acetylglucosamine Diphosphorylase | N-Acetyl-D-glucosamine 1-phosphate + H+ + UTP → Diphosphate + UDP-N-acetyl-alpha-D-glucosamine(2-) | cytoplasm | 2.7.7.23 | 1094171.3.3356_5_4.peg | -
UDP-N-acetylglucosamine 2-epimerase | UDP-N-acetyl-alpha-D-glucosamine(2-) ⇌ UDP-N-acetyl-D-mannosamine | cytoplasm | 5.1.3.14 | WP_002883297.1 or KPNIH11_RS06605 | -
UDP-N-acetyl-D-mannosamine oxidoreductase | H2O + 2 NAD+ + UDP-N-acetyl-D-mannosamine → 3 H+ + 2 NADH + UDP-N-acetyl-D-mannosaminouronate | cytoplasm | 1.1.1.336 | WP_002883302.1 or KPNIH11_RS06610 | -
UDP-N-acetyl-D-glucosamine 2-epimerase (Hydrolysis) | H2O + UDP-N-acetyl-alpha-D-glucosamine(2-) ⇌ N-acetyl-D-mannosamine + H+ + UDP | cytoplasm | 3.2.1.183, 5.1.3.14, 5.1.3.7 | KPNIH11_RS06605 or WP_002883297.1 | -
N-Acetyl-D-Mannosamine Kinase | N-acetyl-D-mannosamine + ATP → N-acetyl-D-mannosamine 6-phosphate(2-) + ADP + H+ | cytoplasm | 2.7.1.60 | KPNIH11_RS25950 | -
N-acetylmannosamine 6-phosphate epimerase | N-acetyl-D-mannosamine 6-phosphate(2-) ⇌ N-acetyl-D-glucosamine 6-phosphate(2-) | cytoplasm | 5.1.3.9 | KPNIH11_RS14330 or WP_002918463.1 | -
N-Acetylglucosamine-6-Phosphate Deacetylase | N-acetyl-D-glucosamine 6-phosphate(2-) + H2O → Acetate + D-Glucosamine 6-phosphate | cytoplasm | 3.5.1.25 | WP_002894747.1 or KPNIH11_RS25035 | -
Glucosamine-6-Phosphate Deaminase | D-Glucosamine 6-phosphate + H2O → D-Fructose 6-phosphate + Ammonium | cytoplasm | 3.5.99.6 | WP_004151545.1 or KPNIH11_RS25040 or WP_002894749.1 | -
Glutamine-Fructose-6-Phosphate Transaminase | D-Fructose 6-phosphate + L-glutamine → D-Glucosamine 6-phosphate + L-glutamate | cytoplasm | 2.6.1.16 | 1094171.3.3198.peg or 1094171.3.3355.peg | -
N-Acetyl-D-mannosamine 6-phosphate hydrolase | N-acetyl-D-mannosamine + phosphate ⇌ N-acetyl-D-mannosamine 6-phosphate(2-) + H2O | cytoplasm | - | WP_002911505.1 | -
UDP-N-Acetylglucosamine 4-Epimerase | UDP-N-acetyl-alpha-D-glucosamine(2-) ⇌ UDP-N-acetyl-D-galactosamine(2-) | cytoplasm | 5.1.3.7 | KPNIH11_RS25360 or KPNIH11_RS25360 or WP_002895150.1 | -
UDP-N-acetylglucosamine acyltransferase | (R)-3-Hydroxytetradecanoyl-[acyl-carrier protein] + UDP-N-acetyl-alpha-D-glucosamine(2-) ⇌ acyl carrier protein + UDP-3-O-(3-hydroxytetradecanoyl)-N-acetylglucosamine | cytoplasm | 2.3.1.129 | KPNIH11_RS09420 or WP_002889371.1 | -
UDP-N-acetylglucosamine 1-carboxyvinyltransferase (EC 2.5.1.7) | Phosphoenolpyruvate + UDP-N-acetyl-alpha-D-glucosamine(2-) ⇌ phosphate + UDP-N-acetyl-3-O-(1-carboxyvinyl)-D-glucosamine | cytoplasm | 2.5.1.7 | KPNIH11_RS14465 or WP_002918382.1 | -

Genes: KPNIH11_RS22345, WP_004151380.1, WP_002894747.1, KPNIH11_RS25035, KPNIH11_RS14330, WP_002918463.1, KPNIH11_RS25950, WP_002911505.1, WP_004151699.1, KPNIH11_RS25470, WP_002895150.1, KPNIH11_RS25360, WP_004151545.1, KPNIH11_RS25040, WP_002894749.1, 1094171.3.3198.peg, 1094171.3.3355.peg, WP_002883302.1, KPNIH11_RS06610, WP_002883297.1, KPNIH11_RS06605, KPNIH11_RS09420, WP_002889371.1, KPNIH11_RS14465, WP_002918382.1, 1094171.3.3356_5_4.peg

Subsystem: Aminosugar metabolism